PHAs Metabolism in an organism or community that the file does not name
Subsystem of SRR9220524.asm1 (Gibbons-Lab/2021_microbiome_course_data), a genome-scale metabolic model of an organism or community that the file does not name. It holds 22 reactions and 1 gene.
The model file names no subsystems; reactions are grouped by the subsystem or pathway that their identifiers have in BiGG, VMH, KEGG or MetaCyc, so a group may be only a fragment of its pathway.

1. 3 Hydroxyacyl ACPCoA Transacylase (3HAACOAT80)
   (R)-3-Hydroxyoctanoyl-[acyl-carrier protein] + CoA ⇌ Acyl carrier protein + (R)-Hydroxyoctanoyl-CoA  (cytosol)

2. 3R  3 Hydroxyacyl CoANADP oxidoreductase (RHACOAR80), EC 1.1.1.36
   3-Oxooctanoyl-CoA + H+ + NADPH ⇌ (R)-Hydroxyoctanoyl-CoA + NADP+  (cytosol)
   Genes: k141_51_48

3. 3R  3 Hydroxyacyl CoANADP oxidoreductase (RHACOAR100), EC 1.1.1.36
   3-Oxodecanoyl-CoA + H+ + NADPH ⇌ (R)-Hydroxydecanoyl-CoA + NADP+  (cytosol)
   Genes: k141_51_48

4. R  Hydroxyacyl CoANADP oxidoreductase (RHACOAR120)
   3-Oxododecanoyl-CoA + H+ + NADPH ⇌ (R)-3-Hydroxydodecanoyl-CoA + NADP+  (cytosol)
   Genes: k141_51_48

5. R  Hydroxyacyl CoANADP oxidoreductase (RHACOAR121d5)
   3 oxo 5Z dodedecenyl CoA + H+ + NADPH ⇌ (R)-Hydroxydodecanoyl-5-en-CoA + NADP+  (cytosol)
   Genes: k141_51_48

6. R  Hydroxyacyl CoANADP oxidoreductase (RHACOAR121d6)
   3 oxo 6Z dodedecenyl CoA + H+ + NADPH ⇌ 3 hydroxy 6Z dodedecenyl CoA + NADP+  (cytosol)
   Genes: k141_51_48

7. 3R  3 Hydroxyacyl CoANADP oxidoreductase (RHACOAR140), EC 1.1.1.36
   3-Oxotetradecanoyl-CoA + H+ + NADPH ⇌ (R)-3-hydroxytetradecanoyl-coa + NADP+  (cytosol)
   Genes: k141_51_48

8. 3 hydroxyacyl Coa dehydratase   3R  3 hydroxytetradecanoyl CoA (RECOAH6)
   (R)-3-hydroxytetradecanoyl-coa ⇌ H2O + Trans-Tetradec-2-enoyl-CoA  (cytosol)

9. R  Hydroxyacyl CoANADP oxidoreductase (RHACOAR141d5)
   3 oxo 5Z tetradecenyl CoA + H+ + NADPH ⇌ 3 hydroxy 5Z tetradecenyl CoA + NADP+  (cytosol)
   Genes: k141_51_48

10. R  Hydroxyacyl CoANADP oxidoreductase (RHACOAR141d7)
   3 oxo 7Z tetradecenyl CoA + H+ + NADPH ⇌ (R)-3-hydroxy-cis-myristol-7-eoyl-CoA + NADP+  (cytosol)
   Genes: k141_51_48

11. R  Hydroxyacyl CoANADP oxidoreductase (RHACOAR142)
   3 oxo 5Z 8Z tetradec dienyl CoA + H+ + NADPH ⇌ 3 hydroxy 5Z 8Z tetradecedienyl CoA + NADP+  (cytosol)
   Genes: k141_51_48

12. 3R  3 Hydroxyacyl CoANADP oxidoreductase (RHACOAR60), EC 1.1.1.36
   3-Oxohexanoyl-CoA + H+ + NADPH ⇌ (R)-Hydroxyhexanoyl-CoA + NADP+  (cytosol)
   Genes: k141_51_48

13. 3R  3 Hydroxyacyl CoANADP oxidoreductase (RHACOAR70)
   3 oxoheptanoyl CoA + H+ + NADPH ⇌ 3 Hydroxyheptanoyl CoA + NADP+  (cytosol)
   Genes: k141_51_48

14. 3R  3 Hydroxyacyl CoANADP oxidoreductase (RHACOAR90)
   3 Oxononanoyl CoA + H+ + NADPH ⇌ 3 Hydroxynonanoyl CoA + NADP+  (cytosol)
   Genes: k141_51_48

15. R  Hydroxyacyl CoANADP oxidoreductase (RHACOARP100)
   3 Oxophenyldecanoyl CoA + H+ + NADPH ⇌ 3 Hydroxyphenyldecanoyl CoA + NADP+  (cytosol)
   Genes: k141_51_48

16. R  Hydroxyacyl CoANADP oxidoreductase (RHACOARP40)
   3 Oxophenylbutanoyl CoA + H+ + NADPH ⇌ 3 Hydroxyphenylbutanoyl CoA + NADP+  (cytosol)
   Genes: k141_51_48

17. R  Hydroxyacyl CoANADP oxidoreductase (RHACOARP50)
   3 Oxophenylpentanoyl CoA + H+ + NADPH ⇌ 3 Hydroxyphenylpentanoyl CoA + NADP+  (cytosol)
   Genes: k141_51_48

18. R  Hydroxyacyl CoANADP oxidoreductase (RHACOARP60)
   3 Oxophenylhexanoyl CoA + H+ + NADPH ⇌ 3 Hydroxyphenylhexanoyl CoA + NADP+  (cytosol)
   Genes: k141_51_48

19. R  Hydroxyacyl CoANADP oxidoreductase (RHACOARP70)
   3 Oxophenylheptanoyl CoA + H+ + NADPH ⇌ 3 Hydroxyphenylheptanoyl CoA + NADP+  (cytosol)
   Genes: k141_51_48

20. R  Hydroxyacyl CoANADP oxidoreductase (RHACOARP80)
   3 Oxophenyloctanoyl CoA + H+ + NADPH ⇌ 3 Hydroxyphenyloctanoyl CoA + NADP+  (cytosol)
   Genes: k141_51_48

21. R  Hydroxyacyl CoANADP oxidoreductase (RHACOARP90)
   3 Oxophenylnonanoyl CoA + H+ + NADPH ⇌ 3 Hydroxyphenylnonanoyl CoA + NADP+  (cytosol)
   Genes: k141_51_48

22. R  Hydroxyacyl CoANADP oxidoreductase (RHACOART60)
   3 Oxo 6 acetylthiohexanoyl CoA + H+ + NADPH ⇌ 3 Hydroxy 6 acetylthiohexanoyl CoA + NADP+  (cytosol)
   Genes: k141_51_48